Folate Biosynthesis (SMP0435960)

Organism: Buchnera aphidicola str. Tuc7 (Acyrthosiphon pisum)
Category: Metabolite Pathway / Metabolic
Propagated by homology from SMP0000925

Summary:
The biosynthesis of folic acid begins as a product of purine nucleotides de novo biosynthesis pathway. Purine nucleotides are involved in a reaction with water through a GTP cyclohydrolase 1 protein complex, resulting in a hydrogen ion, formic acid and 7,8-dihydroneopterin 3-triphosphate. The latter compound is dephosphorylated through a dihydroneopterin triphosphate pyrophosphohydrolase resulting in the release of a pyrophosphate, hydrogen ion and 7,8-dihydroneopterin 3-phosphate. The latter product reacts with water spontaneously resulting in the release of a phosphate and a 7,8 -dihydroneopterin. 7,8 -dihydroneopterin reacts with a dihydroneopterin aldolase, releasing a glycoaldehyde and 6-hydroxymethyl-7,9-dihydropterin. Continuing, 6-hydroxymethyl-7,9-dihydropterin is phosphorylated with a ATP-driven 6-hydroxymethyl-7,8-dihydropterin pyrophosphokinase resulting in a (2-amino-4-hydroxy-7,8-dihydropteridin-6-yl)methyl diphosphate. Chorismate is metabolized by reacting with L-glutamine through a 4-amino-4-deoxychorismate synthase resulting in L-glutamic acid and 4-amino-4-deoxychorismate. The latter product is then catalyzed via an aminodeoxychorismate lyase resulting in pyruvic acid, hydrogen ion and p-aminobenzoic acid. (2-amino-4-hydroxy-7,8-dihydropteridin-6-yl)methyl diphosphate and p-aminobenzoic acid react with the help of a dihydropteroate synthase resulting in pyrophosphate and 7,8-dihydropteroic acid. This compound then reacts with L-glutamic acid through an ATP driven bifunctional folylpolyglutamate synthease / dihydrofolate synthease resulting in a 7,8-dihydrofolate monoglutamate. 7,8-dihydrofolate monoglutamate is then reduced via a NADPH mediated dihydrofolate reductase resulting in a tetrahydrofate which will continue and become a metabolite of the folate pathway